Halo-GEM_v1 (Halo-GEM): Murein Recycling
Organism: an organism that the file does not name
21 reactions and 13 genes.

- L-alanyl-L-glutamate + H2O => L-glutamate + L-alanine in the cytosol. L-alanyl-gamma-L-glutamate peptidase (EC 3.4.13.18), encoded by TD01GL003160. Rhea 29335, 29336; MetaNetX MNXR101011.
- Two linked disacharide tripeptide murein units (uncrosslinked, middle of chain) => 2 N-Acetyl-D-glucosamine(anhydrous)N-Acetylmuramyl-tripeptide in the cytosol. Murein lytic transglycosylase (murein3p3p) (periplasm), encoded by TD01GL003100 or TD01GL001768 or TD01GL002263 or TD01GL002363 or TD01GL001565. MetaNetX MNXR101628.
- N-Acetyl-D-glucosamine(anhydrous)N-Acetylmuramyl-tripeptide + H2O => L-alanine-D-glutamate-meso-2,6-diaminoheptanedioate + N-Acetyl-D-glucosamine(anhydrous)N-Acetylmuramic acid in the cytosol. N-Acetyl-D-glucosamine(anhydrous)N-Acetylmuramyl-tripeptide amidase, encoded by TD01GL003064. MetaNetX MNXR95543.
- ATP + L-alanine-D-glutamate-meso-2,6-diaminoheptanedioate + UDP-N-acetyl-alpha-D-muramate => ADP + H+ + phosphate + UDP-N-acetylmuramoyl-L-alanyl-D-gamma-glutamyl-meso-2,6-diaminopimelate in the cytosol. UDP-N-acetylmuramate:L-alanyl-gamma-D-glutamyl-meso-diaminopimelate ligase, encoded by TD01GL001553. MetaNetX MNXR105115.
- H2O + N-Acetyl-D-glucosamine(anhydrous)N-Acetylmuramic acid => N-Acetyl-D-glucosamine + 1,6-anhydrous-N-Acetylmuramate in the cytosol. N-Acetyl-D-glucosamine(anhydrous)N-Acetylmuramyl beta -1,4-N-acetylglucosaminidase, encoded by TD01GL001680. MetaNetX MNXR95550.
- ATP + H2O + 1,6-anhydrous-N-Acetylmuramate => ADP + H+ + N-acetylmuramate 6-phosphate in the cytosol. 1,6-anhydrous-N-Acetylmuramate kinase, encoded by TD01GL000389. MetaNetX MNXR95840.
- N-Acetyl-D-glucosamine(anhydrous)N-Acetylmuramyl-tripeptide + H2O => L-alanine-D-glutamate-meso-2,6-diaminoheptanedioate + N-Acetyl-D-glucosamine(anhydrous)N-Acetylmuramic acid in the cytosol. N-Acetyl-D-glucosamine(anhydrous)N-Acetylmuramyl-tripeptide amidase (periplasm), encoded by TD01GL002379. MetaNetX MNXR95543.
- N-Acetyl-D-glucosamine(anhydrous)N-Acetylmuramyl-tripeptide + H2O => 1,6-anhydrous-N-Acetylmuramyl-tripeptide + N-Acetyl-D-glucosamine in the cytosol. N-Acetyl-D-glucosamine(anhydrous)N-Acetylmuramyl-tripeptide beta -1,4-N-acetylglucosaminidase, encoded by TD01GL001680. MetaNetX MNXR95544.
- 1,6-anhydrous-N-Acetylmuramyl-tripeptide + H2O => L-alanine-D-glutamate-meso-2,6-diaminoheptanedioate + 1,6-anhydrous-N-Acetylmuramate in the cytosol. Anhydrous-N-Acetylmuramyl-tripeptide amidase, encoded by TD01GL003064. MetaNetX MNXR95792.
- Two disacharide linked murein units, tripeptide crosslinked tetrapeptide (A2pm->D-ala) (middle of chain) + H2O => Two linked disacharide tetrapeptide and tripeptide murein units (uncrosslinked, middle of chain) in the cytosol. Murein D,D-endopeptidase (murein3px4p) (periplasm), encoded by TD01GL000314 or TD01GL000900. MetaNetX MNXR101435.
- Two linked disacharide tetrapeptide and tripeptide murein units (uncrosslinked, middle of chain) => N-Acetyl-D-glucosamine(anhydrous)N-Acetylmuramyl-tripeptide + N-Acetyl-D-glucosamine(anhydrous)N-Acetylmuramyl-tetrapeptide in the cytosol. Murein lytic transglycosylase (murein4p3p) (periplasm), encoded by TD01GL003100 or TD01GL001768 or TD01GL002263 or TD01GL002363 or TD01GL001565. MetaNetX MNXR101627.
- N-Acetyl-D-glucosamine(anhydrous)N-Acetylmuramyl-tetrapeptide + H2O => L-alanine-D-glutamate-meso-2,6-diaminoheptanedioate-D-alanine + N-Acetyl-D-glucosamine(anhydrous)N-Acetylmuramic acid in the cytosol. N-Acetyl-D-glucosamine(anhydrous)N-Acetylmuramyl-tetrapeptide amidase, encoded by TD01GL003064. MetaNetX MNXR95546.
- ATP + L-alanine-D-glutamate-meso-2,6-diaminoheptanedioate-D-alanine + UDP-N-acetyl-alpha-D-muramate => ADP + H+ + phosphate + UDP-N-acetylmuramoyl-L-alanyl-D-gamma-glutamyl-meso-2,6-diaminopimelate-D-alanine in the cytosol. UDP-N-acetylmuramate:L-alanyl-gamma-D-glutamyl-meso-diaminopimelate-D-alanine ligase, encoded by TD01GL001553. MetaNetX MNXR105117.
- N-Acetyl-D-glucosamine(anhydrous)N-Acetylmuramyl-tetrapeptide + H2O => L-alanine-D-glutamate-meso-2,6-diaminoheptanedioate-D-alanine + N-Acetyl-D-glucosamine(anhydrous)N-Acetylmuramic acid in the cytosol. N-Acetyl-D-glucosamine(anhydrous)N-Acetylmuramyl-tetrapeptide amidase (periplasm), encoded by TD01GL002379. MetaNetX MNXR95546.
- N-Acetyl-D-glucosamine(anhydrous)N-Acetylmuramyl-tetrapeptide + H2O => N-Acetyl-D-glucosamine + 1,6-anhydrous-N-Acetylmuramyl-tetrapeptide in the cytosol. N-Acetyl-D-glucosamine(anhydrous)N-Acetylmuramyl-tetrapeptide beta -1,4-N-acetylglucosaminidase, encoded by TD01GL001680. MetaNetX MNXR95548.
- H2O + 1,6-anhydrous-N-Acetylmuramyl-tetrapeptide => L-alanine-D-glutamate-meso-2,6-diaminoheptanedioate-D-alanine + 1,6-anhydrous-N-Acetylmuramate in the cytosol. Anhydrous-N-Acetylmuramyl-tetrapeptide amidase, encoded by TD01GL003064. MetaNetX MNXR95793.
- H2O + Three disacharide linked murein units (tetrapeptide crosslinked tetrapeptide (A2pm->D-ala) & tetrapeptide corsslinked tetrapeptide (A2pm->D-ala)) (middle of chain) => Three disacharide linked murein units (tetrapeptide crosslinked tetrapeptide (A2pm->D-ala), one uncrosslinked tetrapaptide) (middle of chain) in the cytosol. Murein D,D-endopeptidase (murein4px4px4p) (periplasm), encoded by TD01GL000314 or TD01GL000900. MetaNetX MNXR101437.
- Three disacharide linked murein units (tetrapeptide crosslinked tetrapeptide (A2pm->D-ala), one uncrosslinked tetrapaptide) (middle of chain) => N-Acetyl-D-glucosamine(anhydrous)N-Acetylmuramyl-tetrapeptide + Two disacharide linked murein units, tetrapeptide corsslinked tetrapeptide (A2pm->D-ala) (middle of chain) in the cytosol. Murein lytic transglycosylase (murein4px4p4p) (periplasm), encoded by TD01GL003100 or TD01GL001768 or TD01GL002263 or TD01GL002363 or TD01GL001565. MetaNetX MNXR101629.
- H2O + Two disacharide linked murein units, tetrapeptide corsslinked tetrapeptide (A2pm->D-ala) (middle of chain) => Two linked disacharide tetrapeptide murein units (uncrosslinked, middle of chain) in the cytosol. Murein D,D-endopeptidase (murein4px4p) (periplasm), encoded by TD01GL000314 or TD01GL000900. MetaNetX MNXR101434.
- Two linked disacharide tetrapeptide murein units (uncrosslinked, middle of chain) => 2 N-Acetyl-D-glucosamine(anhydrous)N-Acetylmuramyl-tetrapeptide in the cytosol. Murein lytic transglycosylase (murein4p4p) (periplasm), encoded by TD01GL003100 or TD01GL001768 or TD01GL002263 or TD01GL002363 or TD01GL001565. MetaNetX MNXR101626.
- Two disacharide linked murein units, pentapeptide crosslinked tetrapeptide (A2pm->D-ala) (middle of chain) + H2O => Two linked disacharide pentapeptide and tetrapeptide murein units (uncrosslinked, middle of chain) in the cytosol. Murein D,D-endopeptidase (murein5px4p) (periplasm), encoded by TD01GL000314 or TD01GL000900. MetaNetX MNXR101436.

Genes: TD01GL003064, TD01GL003160, TD01GL002379, TD01GL000389, TD01GL001680, TD01GL003100, TD01GL001768, TD01GL002263, TD01GL002363, TD01GL001565, TD01GL000314, TD01GL000900, TD01GL001553